One subsystem of AGORA 1.03 Enterococcus faecalis TX2134, a genome-scale metabolic model of Enterococcus faecalis TX2134: 3 reactions and 1 gene.

1. Myo-Inositol 1-Phosphatase, EC 3.1.3.25
   H2O + 1D-myo-inositol 1-phosphate(2-) → myo-inositol + phosphate  (cytosol)
   Genes: 749518.3.peg.2535

2. Myo-Inositol 3-Phosphatase, EC 3.1.3.25
   H2O + 1D-myo-inositol 3-phosphate(2-) → myo-inositol + phosphate  (cytosol)
   Genes: 749518.3.peg.2535

3. Myo-Inositol 4-Phosphatase, EC 3.1.3.25
   H2O + 1D-myo-inositol 4-phosphate(2-) → myo-inositol + phosphate  (cytosol)
   Genes: 749518.3.peg.2535

Subsystem: Inositol phosphate metabolism